Bile acid recycling in Homo sapiens
Subsystem of blankName (saracardoso/Metabolic_Models), a genome-scale metabolic model of Homo sapiens. It holds 33 reactions and 16 genes.

- H2O + sulfoglycolithocholate => glycolithocholate + H+ + sulfate in the cytosol. MAR01847 (EC 3.1.6.2), encoded by STS. PMID 1606923, 10049998. Closed in the default model.
- AMP + choloyl-CoA + PPi <=> ATP + cholate + CoA in the endoplasmic reticulum. MAR01848 (EC 6.2.1.7), encoded by SLC27A5 or SLC27A2. PMID 10749848, 10884298, 438652. Rhea 23535, 23532; KEGG R02794; MetaNetX MNXR105352, MNXR107728.
- cholate [extracellular] + GSH [cytosol] + HCO3- [cytosol] => cholate [cytosol] + GSH [extracellular] + HCO3- [extracellular]. MAR01875, encoded by SLC7A9 or SLCO1A2 or SLCO1B3. PMID 11076394, 11076396, 14579113. MetaNetX MNXR106036. Closed in the default model.
- cholate [extracellular] + glutathionyl-leukotriene C4 [cytosol] + HCO3- [cytosol] <=> cholate [cytosol] + glutathionyl-leukotriene C4 [extracellular] + HCO3- [extracellular]. MAR01880, encoded by SLC7A9 or SLCO1A2 or SLCO1B3. PMID 11076394, 11076396, 14579113. MetaNetX MNXR106048.
- glycocholate [extracellular] + GSH [cytosol] + HCO3- [cytosol] <=> glycocholate [cytosol] + GSH [extracellular] + HCO3- [extracellular]. MAR01876, encoded by SLC7A9 or SLCO1A2 or SLCO1B3. PMID 11076394, 11076396, 14579113. MetaNetX MNXR106037.
- ATP [cytosol] + glycocholate [cytosol] + H2O [cytosol] => ADP [cytosol] + glycocholate [extracellular] + H+ [cytosol] + Pi [cytosol]. MAR01868, encoded by ABCB11 or ABCC3 or ABCC4 or SLC51A or SLC51B or ABCC11. PMID 12663868, 17404808, 11076396. Rhea 50057, 50056; MetaNetX MNXR100072. Closed in the default model.
- glycocholate [extracellular] + Na+ [extracellular] => glycocholate [cytosol] + Na+ [cytosol]. MAR01862, encoded by SLC10A1 or SLC10A2. PMID 15297262. Closed in the default model.
- glycocholate [extracellular] + 2 Na+ [extracellular] => glycocholate [cytosol] + 2 Na+ [cytosol]. MAR01863, encoded by SLC10A1 or SLC10A2. PMID 11076396, 11819755, 17404808, 6384004. MetaNetX MNXR100071. Closed in the default model.
- glutathionyl-leukotriene C4 [cytosol] + glycocholate [extracellular] + HCO3- [cytosol] => glutathionyl-leukotriene C4 [extracellular] + glycocholate [cytosol] + HCO3- [extracellular]. MAR01883, encoded by SLC7A9 or SLCO1A2 or SLCO1B3. PMID 11076394, 11076396, 14579113. MetaNetX MNXR106051. Closed in the default model.
- GSH [cytosol] + HCO3- [cytosol] + taurocholate [extracellular] <=> GSH [extracellular] + HCO3- [extracellular] + taurocholate [cytosol]. MAR01877, encoded by SLC7A9 or SLCO1A2 or SLCO1B3. PMID 11076394, 11076396, 14579113. MetaNetX MNXR106038.
- GSH [cytosol] + HCO3- [cytosol] + taurochenodeoxycholate [extracellular] <=> GSH [extracellular] + HCO3- [extracellular] + taurochenodeoxycholate [cytosol]. MAR01879, encoded by SLC7A9 or SLCO1A2 or SLCO1B3. PMID 11076394, 11076396, 14579113. MetaNetX MNXR106039.
- chenodiol [extracellular] + HCO3- [cytosol] + S-glutathionyl-2-4-dinitrobenzene [cytosol] <=> chenodiol [cytosol] + HCO3- [extracellular] + S-glutathionyl-2-4-dinitrobenzene [extracellular]. MAR01887, encoded by SLC7A9 or SLCO1A2 or SLCO1B3. PMID 11076394, 11076396, 14579113. MetaNetX MNXR106055.
- ATP [cytosol] + chenodiol [cytosol] + H2O [cytosol] => ADP [cytosol] + chenodiol [extracellular] + H+ [cytosol] + Pi [cytosol]. MAR01853, encoded by ABCC2 or ABCC1. PMID 14716480, 15209530, 15297262. MetaNetX MNXR105414. Closed in the default model.
- chenodiol [extracellular] + 2 Na+ [extracellular] => chenodiol [cytosol] + 2 Na+ [cytosol]. MAR01864, encoded by SLC10A1 or SLC10A2. PMID 11076396, 11819755, 17404808, 6384004. MetaNetX MNXR105478. Closed in the default model.
- chenodiol [extracellular] + glutathionyl-leukotriene C4 [cytosol] + HCO3- [cytosol] => chenodiol [cytosol] + glutathionyl-leukotriene C4 [extracellular] + HCO3- [extracellular]. MAR01886, encoded by SLC7A9 or SLCO1A2 or SLCO1B3. PMID 11076394, 11076396, 14579113. MetaNetX MNXR106054. Closed in the default model.
- chenodiol [extracellular] + HCO3- [cytosol] + S-glutathionyl-ethacrynic acid [cytosol] => chenodiol [cytosol] + HCO3- [extracellular] + S-glutathionyl-ethacrynic acid [extracellular]. MAR01888, encoded by SLC7A9 or SLCO1A2 or SLCO1B3. PMID 11076394, 11076396, 14579113. MetaNetX MNXR106056. Closed in the default model.
- ATP [cytosol] + H2O [cytosol] + taurochenodeoxycholate [cytosol] => ADP [cytosol] + H+ [cytosol] + Pi [cytosol] + taurochenodeoxycholate [extracellular]. MAR01872, encoded by ABCB11 or ABCC1 or ABCC3 or ABCC4 or SLC51A or SLC51B. PMID 12663868, 17404808, 11076396. Rhea 50065, 50064. Closed in the default model.
- 2 Na+ [extracellular] + taurochenodeoxycholate [extracellular] => 2 Na+ [cytosol] + taurochenodeoxycholate [cytosol]. MAR01866, encoded by SLC10A1 or SLC10A2. PMID 11076396, 11819755, 17404808, 6384004. MetaNetX MNXR105479. Closed in the default model.
- glutathionyl-leukotriene C4 [cytosol] + HCO3- [cytosol] + taurochenodeoxycholate [extracellular] => glutathionyl-leukotriene C4 [extracellular] + HCO3- [extracellular] + taurochenodeoxycholate [cytosol]. MAR01892, encoded by SLC7A9 or SLCO1A2 or SLCO1B3. PMID 11076394, 11076396, 14579113. MetaNetX MNXR106060. Closed in the default model.
- HCO3- [cytosol] + S-glutathionyl-2-4-dinitrobenzene [cytosol] + taurochenodeoxycholate [extracellular] => HCO3- [extracellular] + S-glutathionyl-2-4-dinitrobenzene [extracellular] + taurochenodeoxycholate [cytosol]. MAR01893, encoded by SLC7A9 or SLCO1A2 or SLCO1B3. PMID 11076394, 11076396, 14579113. MetaNetX MNXR106061. Closed in the default model.
- HCO3- [cytosol] + S-glutathionyl-ethacrynic acid [cytosol] + taurochenodeoxycholate [extracellular] => HCO3- [extracellular] + S-glutathionyl-ethacrynic acid [extracellular] + taurochenodeoxycholate [cytosol]. MAR01894, encoded by SLC7A9 or SLCO1A2 or SLCO1B3. PMID 11076394, 11076396, 14579113. MetaNetX MNXR106062. Closed in the default model.
- ATP [cytosol] + H2O [cytosol] + taurocholate [cytosol] => ADP [cytosol] + H+ [cytosol] + Pi [cytosol] + taurocholate [extracellular]. MAR01870, encoded by ABCB11 or ABCC3 or ABCC4 or SLC51A or SLC51B or ABCC11. PMID 12663868, 17404808, 11076396. Rhea 50053, 50052; MetaNetX MNXR104744. Closed in the default model.
- 2 Na+ [extracellular] + taurocholate [extracellular] => 2 Na+ [cytosol] + taurocholate [cytosol]. MAR01865, encoded by SLC10A1 or SLC10A2. PMID 11076396, 11819755, 17404808, 6384004. MetaNetX MNXR104743. Closed in the default model.
- glutathionyl-leukotriene C4 [cytosol] + HCO3- [cytosol] + taurocholate [extracellular] => glutathionyl-leukotriene C4 [extracellular] + HCO3- [extracellular] + taurocholate [cytosol]. MAR01889, encoded by SLC7A9 or SLCO1A2 or SLCO1B3. PMID 11076394, 11076396, 14579113. MetaNetX MNXR106057. Closed in the default model.
- HCO3- [cytosol] + S-glutathionyl-2-4-dinitrobenzene [cytosol] + taurocholate [extracellular] => HCO3- [extracellular] + S-glutathionyl-2-4-dinitrobenzene [extracellular] + taurocholate [cytosol]. MAR01890, encoded by SLC7A9 or SLCO1A2 or SLCO1B3. PMID 11076394, 11076396, 14579113. MetaNetX MNXR106058. Closed in the default model.
- HCO3- [cytosol] + S-glutathionyl-ethacrynic acid [cytosol] + taurocholate [extracellular] => HCO3- [extracellular] + S-glutathionyl-ethacrynic acid [extracellular] + taurocholate [cytosol]. MAR01891, encoded by SLC7A9 or SLCO1A2 or SLCO1B3. PMID 11076394, 11076396, 14579113. MetaNetX MNXR106059. Closed in the default model.
- glycocholate [extracellular] + HCO3- [cytosol] + S-glutathionyl-2-4-dinitrobenzene [cytosol] => glycocholate [cytosol] + HCO3- [extracellular] + S-glutathionyl-2-4-dinitrobenzene [extracellular]. MAR01884, encoded by SLC7A9 or SLCO1A2 or SLCO1B3. PMID 11076394, 11076396, 14579113. MetaNetX MNXR106052. Closed in the default model.
- glycocholate [extracellular] + HCO3- [cytosol] + S-glutathionyl-ethacrynic acid [cytosol] => glycocholate [cytosol] + HCO3- [extracellular] + S-glutathionyl-ethacrynic acid [extracellular]. MAR01885, encoded by SLC7A9 or SLCO1A2 or SLCO1B3. PMID 11076394, 11076396, 14579113. MetaNetX MNXR106053. Closed in the default model.
- cholate [extracellular] + HCO3- [cytosol] + S-glutathionyl-2-4-dinitrobenzene [cytosol] => cholate [cytosol] + HCO3- [extracellular] + S-glutathionyl-2-4-dinitrobenzene [extracellular]. MAR01881, encoded by SLC7A9 or SLCO1A2 or SLCO1B3. PMID 11076394, 11076396, 14579113. MetaNetX MNXR106049. Closed in the default model.
- cholate [extracellular] + HCO3- [cytosol] + S-glutathionyl-ethacrynic acid [cytosol] => cholate [cytosol] + HCO3- [extracellular] + S-glutathionyl-ethacrynic acid [extracellular]. MAR01882, encoded by SLC7A9 or SLCO1A2 or SLCO1B3. PMID 11076394, 11076396, 14579113. MetaNetX MNXR106050. Closed in the default model.
- ATP [cytosol] + bilirubin-bisglucuronoside [cytosol] + H2O [cytosol] => ADP [cytosol] + bilirubin-bisglucuronoside [extracellular] + H+ [cytosol] + Pi [cytosol]. MAR01896, encoded by ABCC2 or ABCC1 or ABCC3. PMID 16983557, 16847695. MetaNetX MNXR96252. Closed in the default model.
- glycochenodeoxycholate [extracellular] + 2 Na+ [extracellular] => glycochenodeoxycholate [cytosol] + 2 Na+ [cytosol]. MAR01867, encoded by SLC10A1 or SLC10A2. PMID 11076396, 11819755, 17404808, 6384004. MetaNetX MNXR105480. Closed in the default model.
- ATP [cytosol] + glycochenodeoxycholate [cytosol] + H2O [cytosol] => ADP [cytosol] + glycochenodeoxycholate [extracellular] + H+ [cytosol] + Pi [cytosol]. MAR01874, encoded by ABCB11 or ABCC3 or ABCC4 or SLC51A or SLC51B. PMID 12663868, 17404808, 11076396. Rhea 50061, 50060. Closed in the default model.

Genes: STS, SLC27A5, SLC27A2, ABCC2, ABCC1, SLC10A1, SLC10A2, ABCB11, ABCC3, ABCC4, SLC51A, SLC51B, ABCC11, SLC7A9, SLCO1A2, SLCO1B3